LF_bin_27_pep (JianfengLiu1/Biohydrogen_GEMs_iMeta): Nucleotide Salvage Pathway
Organism: an organism or community that the file does not name
77 reactions and 43 genes.
The model file names no subsystems; reactions are grouped by the subsystem or pathway that their identifiers have in BiGG, VMH, KEGG or MetaCyc, so a group may be only a fragment of its pathway.

1. Adenylate kinase (ADK1), EC 2.7.4.3
   AMP + ATP ⇌ 2 ADP  (cytosol)
   Genes: LF_bin_27_GM001938

2. Adentylate kinase (GTP) (ADK3), EC 2.7.4.10, 2.7.4.4
   AMP + GTP ⇌ ADP + GDP  (cytosol)
   Genes: LF_bin_27_GM000609 or LF_bin_27_GM001938

3. Adentylate kinase (ITP) (ADK4)
   AMP + ITP ⇌ ADP + IDP  (cytosol)
   Genes: LF_bin_27_GM001938

4. ADPribose diphosphatase (ADPRDP), EC 3.6.1.13
   ADPribose + H2O → AMP + 2 H+ + Alpha-D-Ribose 5-phosphate  (cytosol)
   Genes: LF_bin_27_GM001614

5. Cytidylate kinase (CMP) (CYTK1), EC 2.7.4.14, 2.7.4.25
   ATP + CMP ⇌ ADP + CDP  (cytosol)
   Genes: LF_bin_27_GM000991

6. Nucleoside-diphosphate kinase (ATP:CDP) (NDPK3), EC 2.7.4.6
   ATP + CDP ⇌ ADP + CTP  (cytosol)
   Genes: LF_bin_27_GM001677

7. Nucleoside-triphosphatase (CTP) (NTP5), EC 3.6.1.15, 3.6.1.5
   CTP + H2O → CDP + H+ + Phosphate  (cytosol)
   Genes: LF_bin_27_GM000661

8. Pyruvate kinase(4) (PYK4), EC 2.7.1.40
   CDP + H+ + Phosphoenolpyruvate → CTP + Pyruvate  (cytosol)
   Genes: LF_bin_27_GM001326

9. Nucleoside triphosphate pyrophosphorylase (ctp) (NTPP4), EC 3.6.1.65, 3.6.1.8, 3.6.1.9
   CTP + H2O → CMP + H+ + Diphosphate  (cytosol)
   Genes: LF_bin_27_GM001709

10. Ribonucleoside triphosphate reductase  CTP (RNTR3), EC 1.17.4.2
   CTP + Reduced thioredoxin → DCTP + H2O + Oxidized thioredoxin  (cytosol)
   Genes: LF_bin_27_GM000591

11. Nucleoside-diphosphate kinase (ATP:dCDP) (NDPK7), EC 2.7.4.6
   ATP + DCDP ⇌ ADP + DCTP  (cytosol)
   Genes: LF_bin_27_GM001677

12. Nucleoside triphosphate pyrophosphorylase (dctp) (NTPP3), EC 3.6.1.12, 3.6.1.65, 3.6.1.9
   DCTP + H2O → DCMP + H+ + Diphosphate  (cytosol)
   Genes: LF_bin_27_GM001709

13. Cytidylate kinase (dCMP) (CYTK2), EC 2.7.4.13, 2.7.4.14, 2.7.4.25
   ATP + DCMP ⇌ ADP + DCDP  (cytosol)
   Genes: LF_bin_27_GM000991

14. 5'-nucleotidase (dCMP) (NTD3), EC 3.1.3.5, 3.1.3.89
   DCMP + H2O → Deoxycytidine + Phosphate  (cytosol)
   Genes: LF_bin_27_GM001822 or LF_bin_27_GM001968

15. Deoxycytidine deaminase (DCYTD), EC 3.5.4.5
   Deoxycytidine + H2O + H+ → Deoxyuridine + Ammonium  (cytosol)
   Genes: LF_bin_27_GM001613

16. Deoxyuridine phosphorylase (DURIPP), EC 2.4.2.1, 2.4.2.2, 2.4.2.3, 2.4.2.4
   Deoxyuridine + Phosphate ⇌ 2-Deoxy-D-ribose 1-phosphate + Uracil  (cytosol)
   Genes: LF_bin_27_GM000993 or LF_bin_27_GM001212

17. Purine-nucleoside phosphorylase (Deoxyadenosine) (PUNP2), EC 2.4.2.1
   Deoxyadenosine + Phosphate ⇌ 2-Deoxy-D-ribose 1-phosphate + Adenine  (cytosol)
   Genes: LF_bin_27_GM001256 or LF_bin_27_GM001492

18. Purine-nucleoside phosphorylase (Deoxyguanosine) (PUNP4), EC 2.4.2.1, 2.4.2.4
   Deoxyguanosine + Phosphate ⇌ 2-Deoxy-D-ribose 1-phosphate + Guanine  (cytosol)
   Genes: LF_bin_27_GM001256 or LF_bin_27_GM001492

19. Thymidine phosphorylase (TMDPP), EC 2.4.2.2, 2.4.2.4
   Phosphate + Thymidine ⇌ 2-Deoxy-D-ribose 1-phosphate + Thymine  (cytosol)
   Genes: LF_bin_27_GM000993

20. Guanine phosphoribosyltransferase (GUAPRT), EC 2.4.2.22, 2.4.2.7, 2.4.2.8
   Guanine + 5-Phospho-alpha-D-ribose 1-diphosphate → GMP + Diphosphate  (cytosol)
   Genes: LF_bin_27_GM001583

21. Guanylate kinase (GMP:ATP) (GK1), EC 2.7.4.8
   ATP + GMP ⇌ ADP + GDP  (cytosol)
   Genes: LF_bin_27_GM000609

22. 5'-nucleotidase (GMP) (NTD9), EC 3.1.3.5
   GMP + H2O → Guanosine + Phosphate  (cytosol)
   Genes: LF_bin_27_GM001683 or LF_bin_27_GM001822 or LF_bin_27_GM001968

23. Purine-nucleoside phosphorylase (Guanosine) (PUNP3), EC 2.4.2.1, 2.4.2.15
   Guanosine + Phosphate ⇌ Guanine + Alpha-D-Ribose 1-phosphate  (cytosol)
   Genes: LF_bin_27_GM001256 or LF_bin_27_GM001492

24. Purine-nucleoside phosphorylase (Adenosine) (PUNP1), EC 2.4.2.1
   Adenosine + Phosphate ⇌ Adenine + Alpha-D-Ribose 1-phosphate  (cytosol)
   Genes: LF_bin_27_GM001256 or LF_bin_27_GM001492 or LF_bin_27_GM002014

25. Adenine deaminase (ADD), EC 3.5.4.2
   Adenine + H2O + H+ → Hypoxanthine + Ammonium  (cytosol)
   Genes: LF_bin_27_GM000343

26. Hypoxanthine dehydrogenase (HXAND), EC 1.17.1.4
   H2O + Hypoxanthine + Nicotinamide adenine dinucleotide → H+ + Nicotinamide adenine dinucleotide - reduced + Xanthine  (cytosol)
   Genes: LF_bin_27_GM000124 or (LF_bin_27_GM000124 and LF_bin_27_GM000125)

27. Xanthine phosphoribosyltransferase (XPPT), EC 2.4.2.22, 2.4.2.8
   5-Phospho-alpha-D-ribose 1-diphosphate + Xanthine → Diphosphate + Xanthosine 5'-phosphate  (cytosol)
   Genes: LF_bin_27_GM000531 or LF_bin_27_GM001317

28. 5'-nucleotidase (XMP) (NTD10), EC 3.1.3.5
   H2O + Xanthosine 5'-phosphate → Phosphate + Xanthosine  (cytosol)
   Genes: LF_bin_27_GM001683 or LF_bin_27_GM001822 or LF_bin_27_GM001968

29. Xanthosine hydrolase (XTSNH), EC 3.2.2.1
   H2O + Xanthosine → D-Ribose + Xanthine  (cytosol)

30. Hypoxanthine phosphoribosyltransferase (Hypoxanthine) (HXPRT), EC 2.4.2.8
   Hypoxanthine + 5-Phospho-alpha-D-ribose 1-diphosphate → IMP + Diphosphate  (cytosol)
   Genes: LF_bin_27_GM000531

31. 5'-nucleotidase (IMP) (NTD11), EC 3.1.3.5, 3.1.3.99
   H2O + IMP → Inosine + Phosphate  (cytosol)
   Genes: LF_bin_27_GM001683 or LF_bin_27_GM001968

32. Purine-nucleoside phosphorylase (Inosine) (PUNP5), EC 2.4.2.1, 2.4.2.15
   Inosine + Phosphate ⇌ Hypoxanthine + Alpha-D-Ribose 1-phosphate  (cytosol)
   Genes: LF_bin_27_GM001256 or LF_bin_27_GM001492

33. Pyrimidine-nucleoside phosphorylase (uracil) (PYNP2r), EC 2.4.2.2, 2.4.2.3
   Phosphate + Uridine ⇌ Alpha-D-Ribose 1-phosphate + Uracil  (cytosol)
   Genes: LF_bin_27_GM000439 or LF_bin_27_GM000993 or LF_bin_27_GM001212

34. Uracil phosphoribosyltransferase (UPPRT), EC 2.4.2.9
   5-Phospho-alpha-D-ribose 1-diphosphate + Uracil → Diphosphate + UMP  (cytosol)
   Genes: LF_bin_27_GM000484

35. 5'-nucleotidase (UMP) (NTD2), EC 3.1.3.5
   H2O + UMP → Phosphate + Uridine  (cytosol)
   Genes: LF_bin_27_GM001097 or LF_bin_27_GM001683 or LF_bin_27_GM001822 or LF_bin_27_GM001968

36. Uridine kinase  ATPUridine (URIK1), EC 2.7.1.213, 2.7.1.48
   ATP + Uridine → ADP + H+ + UMP  (cytosol)
   Genes: LF_bin_27_GM001231 or LF_bin_27_GM001687

37. UMP kinase (UMPK), EC 2.7.4.14, 2.7.4.22, 2.7.4.4
   ATP + UMP ⇌ ADP + UDP  (cytosol)
   Genes: LF_bin_27_GM000991 or LF_bin_27_GM001262

38. Uridine kinase (GTP:Uridine) (URIK2), EC 2.7.1.48
   GTP + Uridine → GDP + H+ + UMP  (cytosol)
   Genes: LF_bin_27_GM001231 or LF_bin_27_GM001687

39. Adenine phosphoribosyltransferase (ADPT), EC 2.4.2.7, 2.4.2.8
   Adenine + 5-Phospho-alpha-D-ribose 1-diphosphate → AMP + Diphosphate  (cytosol)
   Genes: LF_bin_27_GM001583

40. Diguanylate cyclase (DGUNC)
   2 GTP → Cyclic diguanosine monophosphate + 2 Diphosphate  (cytosol)
   Genes: LF_bin_27_GM000020 or LF_bin_27_GM000648 or LF_bin_27_GM000736 or LF_bin_27_GM000902 or LF_bin_27_GM001226 or LF_bin_27_GM001407

41. Linear diguanylate phosphodiesterase (LDGUNPD)
   5-Phosphoguanylyl(3->5)guanosine + H2O → 2 GMP + H+  (cytosol)

42. Nucleoside-diphosphate kinase (ATP:GDP) (NDPK1), EC 2.7.4.6
   ATP + GDP ⇌ ADP + GTP  (cytosol)
   Genes: LF_bin_27_GM001677

43. Nucleoside-diphosphate kinase (ATP:UDP) (NDPK2), EC 2.7.4.6
   ATP + UDP ⇌ ADP + UTP  (cytosol)
   Genes: LF_bin_27_GM001677

44. Nucleoside triphosphate pyrophosphorylase (utp) (NTPP8), EC 3.6.1.8, 3.6.1.9
   H2O + UTP → H+ + Diphosphate + UMP  (cytosol)
   Genes: LF_bin_27_GM001709

45. Ribonucleoside triphosphate reductase  UTP (RNTR4), EC 1.17.4.2
   Reduced thioredoxin + UTP → DUTP + H2O + Oxidized thioredoxin  (cytosol)
   Genes: LF_bin_27_GM000591

46. DUTP diphosphatase (DUTPDP), EC 3.6.1.-, 3.6.1.23, 3.6.1.9
   DUTP + H2O → DUMP + H+ + Diphosphate  (cytosol)
   Genes: LF_bin_27_GM001709

47. 5'-nucleotidase (dUMP) (NTD1), EC 3.1.3.5, 3.1.3.89
   DUMP + H2O → Deoxyuridine + Phosphate  (cytosol)
   Genes: LF_bin_27_GM001097 or LF_bin_27_GM001968

48. Uridylate kinase (dUMP) (URIDK2r), EC 2.7.4.13, 2.7.4.4, 2.7.4.9
   ATP + DUMP ⇌ ADP + DUDP  (cytosol)
   Genes: LF_bin_27_GM001262

49. Nucleoside-diphosphate kinase (ATP:dUDP) (NDPK6), EC 2.7.4.6
   ATP + DUDP ⇌ ADP + DUTP  (cytosol)
   Genes: LF_bin_27_GM001677

50. Nucleoside-diphosphate kinase (ATP:dGDP) (NDPK5), EC 2.7.4.6
   ATP + DGDP ⇌ ADP + DGTP  (cytosol)
   Genes: LF_bin_27_GM001677

51. Nucleoside triphosphate pyrophosphorylase (dgtp) (NTPP1), EC 3.6.1.-, 3.6.1.19, 3.6.1.9
   DGTP + H2O → DGMP + H+ + Diphosphate  (cytosol)
   Genes: LF_bin_27_GM001709

52. 5'-nucleotidase (dGMP) (NTD8), EC 3.1.3.5, 3.1.3.89
   DGMP + H2O → Deoxyguanosine + Phosphate  (cytosol)
   Genes: LF_bin_27_GM001822 or LF_bin_27_GM001968

53. Nicotinate-nucleotide adenylyltransferase (NNATr), EC 2.7.7.1, 2.7.7.18
   ATP + H+ + Nicotinate D-ribonucleotide ⇌ Deamino-NAD+ + Diphosphate  (cytosol)
   Genes: LF_bin_27_GM000298

54. 5'-nucleotidase (CMP) (NTD4), EC 3.1.3.5, 3.1.3.91
   CMP + H2O → Cytidine + Phosphate  (cytosol)
   Genes: LF_bin_27_GM001683 or LF_bin_27_GM001822 or LF_bin_27_GM001968

55. Cytidine deaminase (CYTD), EC 3.5.4.5
   Cytidine + H2O + H+ → Ammonium + Uridine  (cytosol)
   Genes: LF_bin_27_GM001613

56. ATP:cytidine 5'-phosphotransferase (CYTDK1), EC 2.7.1.213, 2.7.1.48
   ATP + Cytidine → ADP + CMP + H+  (cytosol)
   Genes: LF_bin_27_GM001687

57. Cytidine kinase (GTP) (CYTDK2), EC 2.7.1.213, 2.7.1.48
   Cytidine + GTP → CMP + GDP + H+  (cytosol)
   Genes: LF_bin_27_GM001231 or LF_bin_27_GM001687

58. 5'-nucleotidase (AMP) (NTD7), EC 3.1.3.5
   AMP + H2O → Adenosine + Phosphate  (cytosol)
   Genes: LF_bin_27_GM001683 or LF_bin_27_GM001822 or LF_bin_27_GM001968

59. Adenosine kinase (ADNK1), EC 2.7.1.20, 2.7.1.74
   Adenosine + ATP → ADP + AMP + H+  (cytosol)
   Genes: LF_bin_27_GM000556 or LF_bin_27_GM001938

60. Nucleoside-triphosphatase (ITP) (NTP10), EC 3.6.1.5
   H2O + ITP → H+ + IDP + Phosphate  (cytosol)
   Genes: LF_bin_27_GM000661

61. Nucleoside-triphosphatase (GTP) (NTP3), EC 3.6.1.15, 3.6.1.5, 3.6.5.1, 3.6.5.2, 3.6.5.3, 3.6.5.4, 3.6.5.5, 3.6.5.6
   GTP + H2O → GDP + H+ + Phosphate  (cytosol)
   Genes: LF_bin_27_GM000540 or LF_bin_27_GM000661 or LF_bin_27_GM001914 or LF_bin_27_GM002000 or (LF_bin_27_GM000105 and LF_bin_27_GM001384 and LF_bin_27_GM001914)

62. Nucleoside triphosphate pyrophosphorylase (gtp) (NTPP2), EC 3.6.1.-, 3.6.1.8, 3.6.1.9
   GTP + H2O → GMP + H+ + Diphosphate  (cytosol)
   Genes: LF_bin_27_GM001709

63. Nucleoside triphosphate pyrophosphorylase (atp) (NTPP6), EC 3.6.1.8, 3.6.1.9
   ATP + H2O → AMP + H+ + Diphosphate  (cytosol)
   Genes: LF_bin_27_GM001709

64. Pyruvate kinase(2) (PYK2), EC 2.7.1.40
   H+ + Phosphoenolpyruvate + UDP → Pyruvate + UTP  (cytosol)
   Genes: LF_bin_27_GM001326

65. Pyruvate kinase(3) (PYK3), EC 2.7.1.40
   GDP + H+ + Phosphoenolpyruvate → GTP + Pyruvate  (cytosol)
   Genes: LF_bin_27_GM001326

66. Ribonucleoside triphosphate reductase  ATP (RNTR1), EC 1.17.4.2
   ATP + Reduced thioredoxin → DATP + H2O + Oxidized thioredoxin  (cytosol)
   Genes: LF_bin_27_GM000591

67. Nucleoside-diphosphate kinase (ATP:dADP) (NDPK8), EC 2.7.4.6
   ATP + DADP ⇌ ADP + DATP  (cytosol)
   Genes: LF_bin_27_GM001677

68. Nucleoside triphosphate pyrophosphorylase (datp) (NTPP5), EC 3.6.1.19, 3.6.1.9
   DATP + H2O → DAMP + H+ + Diphosphate  (cytosol)
   Genes: LF_bin_27_GM001709

69. Deoxyadenylate kinase (DADK), EC 2.7.4.11, 2.7.4.13, 2.7.4.3
   ATP + DAMP ⇌ ADP + DADP  (cytosol)
   Genes: LF_bin_27_GM001938

70. 5'-nucleotidase (dAMP) (NTD6), EC 3.1.3.5, 3.1.3.89
   DAMP + H2O → Deoxyadenosine + Phosphate  (cytosol)
   Genes: LF_bin_27_GM001968

71. Ribonucleoside triphosphate reductase  GTP (RNTR2), EC 1.17.4.2
   GTP + Reduced thioredoxin → DGTP + H2O + Oxidized thioredoxin  (cytosol)
   Genes: LF_bin_27_GM000591

72. Ribonucleoside-diphosphate reductase (UDP) (RNDR4), EC 1.17.4.1
   Reduced thioredoxin + UDP → DUDP + H2O + Oxidized thioredoxin  (cytosol)

73. DTMP kinase (DTMPK), EC 2.7.4.12, 2.7.4.13, 2.7.4.9
   ATP + DTMP ⇌ ADP + DTDP  (cytosol)

74. Nucleoside-diphosphate kinase (ATP:dTDP) (NDPK4), EC 2.7.4.6
   ATP + DTDP ⇌ ADP + DTTP  (cytosol)
   Genes: LF_bin_27_GM001677

75. Nucleoside triphosphate pyrophosphorylase (dttp) (NTPP7), EC 3.6.1.19, 3.6.1.9
   DTTP + H2O → DTMP + H+ + Diphosphate  (cytosol)
   Genes: LF_bin_27_GM001709

76. 5'-nucleotidase (dTMP) (NTD5), EC 3.1.3.35, 3.1.3.5, 3.1.3.89
   DTMP + H2O → Phosphate + Thymidine  (cytosol)
   Genes: LF_bin_27_GM001097 or LF_bin_27_GM001822 or LF_bin_27_GM001968

77. Thymidine kinase (ATP:thymidine) (TMDK1), EC 2.7.1.145, 2.7.1.21
   ATP + Thymidine → ADP + DTMP + H+  (cytosol)

Genes: LF_bin_27_GM000343, LF_bin_27_GM001938, LF_bin_27_GM000609, LF_bin_27_GM000556, LF_bin_27_GM001614, LF_bin_27_GM001583, LF_bin_27_GM001613, LF_bin_27_GM001687, LF_bin_27_GM001231, LF_bin_27_GM000991, LF_bin_27_GM000020, LF_bin_27_GM000648, LF_bin_27_GM000736, LF_bin_27_GM000902, LF_bin_27_GM001226, LF_bin_27_GM001407, LF_bin_27_GM000993, LF_bin_27_GM001212, LF_bin_27_GM001709, LF_bin_27_GM000124, LF_bin_27_GM000125, LF_bin_27_GM000531, LF_bin_27_GM001677, LF_bin_27_GM000298, LF_bin_27_GM001097, LF_bin_27_GM001968, LF_bin_27_GM001683, LF_bin_27_GM001822, LF_bin_27_GM000661, LF_bin_27_GM000540, LF_bin_27_GM001914, LF_bin_27_GM002000, LF_bin_27_GM000105, LF_bin_27_GM001384, LF_bin_27_GM001256, LF_bin_27_GM001492, LF_bin_27_GM002014, LF_bin_27_GM001326, LF_bin_27_GM000439, LF_bin_27_GM000591, LF_bin_27_GM001262, LF_bin_27_GM000484, LF_bin_27_GM001317